GCF_022693625.1 (pascalaldo/bigg_models_data): Pyrimidine metabolism
Organism: an organism or community that the file does not name
19 reactions and 7 genes.
The model file names no subsystems; reactions are grouped by the subsystem or pathway that their identifiers have in BiGG, VMH, KEGG or MetaCyc, so a group may be only a fragment of its pathway.

reaction | equation | compartment | EC | gene rule | PMID
DATUP: DATP:uridine 5'-phosphotransferase | DATP + Uridine -> DADP + H+ + UMP | cytosol | 2.7.1.48 | CLOINNGCF_022693625_23975 | -
DCMPDA: DCMP deaminase | DCMP + H2O + H+ -> DUMP + Ammonium | cytosol | 3.5.4.12 | CLOINNGCF_022693625_11045 or CLOINNGCF_022693625_21055 | -
DGTUP: DGTP:uridine 5'-phosphotransferase | DGTP + Uridine -> DGDP + H+ + UMP | cytosol | 2.7.1.48 | CLOINNGCF_022693625_23975 | -
DTTUP: DTTP:uridine 5'-phosphotransferase | DTTP + Uridine -> DTDP + H+ + UMP | cytosol | 2.7.1.48 | CLOINNGCF_022693625_23975 | -
PYNP1: Pyrimidine-nucleoside phosphorylase (cytosine) | Cytosine + Alpha-D-Ribose 1-phosphate <-> Cytidine + Phosphate | cytosol | 2.4.2.2 | CLOINNGCF_022693625_07960 | -
DATCY: DATP:cytidine 5'-phosphotransferase | Cytidine + DATP -> CMP + DADP + H+ | cytosol | 2.7.1.48 | CLOINNGCF_022693625_23975 | -
DCTCP: DCTP:cytidine 5'-phosphotransferase | Cytidine + DCTP -> CMP + DCDP + H+ | cytosol | 2.7.1.48 | CLOINNGCF_022693625_23975 | -
DGTCY: DGTP:cytidine 5'-phosphotransferase | Cytidine + DGTP -> CMP + DGDP + H+ | cytosol | 2.7.1.48 | CLOINNGCF_022693625_23975 | -
DTTGY: DTTP:cytidine 5'-phosphotransferase | Cytidine + DTTP -> CMP + DTDP + H+ | cytosol | 2.7.1.48 | CLOINNGCF_022693625_23975 | -
DUTCP: DUTP:cytidine 5'-phosphotransferase | Cytidine + DUTP <-> CMP + DUDP + H+ | cytosol | 2.7.1.48 | CLOINNGCF_022693625_23975 | -
ITCY: ITP:cytidine 5'-phosphotransferase | Cytidine + ITP -> CMP + H+ + IDP | cytosol | 2.7.1.48 | CLOINNGCF_022693625_03995 or CLOINNGCF_022693625_23975 | -
PYK5: Pyruvate kinase(5) | H+ + IDP + Phosphoenolpyruvate -> ITP + Pyruvate | cytosol | 2.7.1.40 | CLOINNGCF_022693625_01210 | -
URIK3: Uridine kinase (ITP:Uridine) | ITP + Uridine -> H+ + IDP + UMP | cytosol | 2.7.1.48 | CLOINNGCF_022693625_03995 or CLOINNGCF_022693625_23975 | -
UTCY: UTP:cytidine 5'-phosphotransferase | Cytidine + UTP -> CMP + H+ + UDP | cytosol | 2.7.1.48 | CLOINNGCF_022693625_23975 | -
RNTR3_2 | CTP + Reduced FMN -> DCTP + FMN C17H19N4O9P + H2O | cytosol | - | CLOINNGCF_022693625_13715 | -
DCTUP: DCTP:uridine 5'-phosphotransferase | DCTP + Uridine -> DCDP + H+ + UMP | cytosol | 2.7.1.48 | CLOINNGCF_022693625_23975 | -
RNTR4_2 | Reduced FMN + UTP -> DUTP + FMN C17H19N4O9P + H2O | cytosol | - | CLOINNGCF_022693625_13715 | -
DUTUP: DUTP:uridine 5'-phosphotransferase | DUTP + Uridine -> DUDP + H+ + UMP | cytosol | 2.7.1.48 | CLOINNGCF_022693625_23975 | -
UTUP: UTP:uridine 5'-phosphotransferase | Uridine + UTP -> H+ + UDP + UMP | cytosol | 2.7.1.48 | CLOINNGCF_022693625_23975 | -

Genes: CLOINNGCF_022693625_23975, CLOINNGCF_022693625_11045, CLOINNGCF_022693625_21055, CLOINNGCF_022693625_03995, CLOINNGCF_022693625_01210, CLOINNGCF_022693625_07960, CLOINNGCF_022693625_13715